Organism: Saccharomyces cerevisiae S288C
Source: YMDB

Proteins
Probable 1-acyl-sn-glycerol-3-phosphate acyltransferase (SLC1, YDL052C, P33333); Glycerol-3-phosphate O-acyltransferase 1 (GPT1, YBL011W, P32784); Glycerol-3-phosphate O-acyltransferase 2 (GPT2, YKR067W, P36148); Lysophospholipid acyltransferase (ALE1, YOR175C, Q08548); CDP-diacylglycerol--glycerol-3-phosphate 3-phosphatidyltransferase (PGS1, YCL004W, P25578); Phosphatidate cytidylyltransferase (CDS1, YBR029C, P38221); Cardiolipin synthase (CRD1, YDL142C, Q07560); Lipase 5 (TGL5, YOR081C, Q12043); Lipase 4 (TGL4, YKR089C, P36165); Phosphatidylglycerophosphatase GEP4, mitochondrial (GEP4, YHR100C, P38812); Taz1p (N1NWI7); Cld1p (N1P9W4); Mitochondrial distribution and morphology protein 35 (MDM35, YKL053C-A, O60200); Mitochondrial distribution and morphology protein 10 (MDM10, YAL010C, P18409); Maintenance of mitochondrial morphology protein 1 (MMM1, YLL006W, P41800); Mitochondrial distribution and morphology protein 34 (MDM34, YGL219C, P53083); Phosphatidate cytidylyltransferase, mitochondrial (TAM41, YGR046W, P53230); Protein UPS1, mitochondrial (UPS1, YLR193C, Q05776); Lysophosphatidic acid:oleoyl-CoA acyltransferase 1 (LOA1, YPR139C, Q06508); Mitochondrial distribution and morphology protein 12 (MDM12, YOL009C, Q92328)

Metabolites
Coenzyme A; Glycerol 3-phosphate; Pyrophosphate; LPA(16:0/0:0); Cytidine triphosphate; Palmityl-CoA; Dihydroxyacetone phosphate; Cytidine monophosphate; NADPH; NADP; hexadec-2-enoyl-CoA; palmitoyl-CoA; hydron; water; phosphate; PA(16:0/16:1(9Z)); CL(14:1(9Z)/16:1(11Z)/18:1(9Z)/20:0); 1-MLCL(0:0/16:0/16:0/16:0); 2-MLCL(16:0/16:0/16:0/0:0); CDP-DG(14:1(9Z)/16:1(11Z)); CDP-DG(18:1(9Z)/20:0); PA(14:1(9Z)/16:1(11Z)); PGP(14:1(9Z)/16:1(11Z)); PG(14:1(9Z)/16:1(11Z)); Glycerone phosphate

Reactions of these enzymes among the pathway's metabolites
1. PA(14:1(9Z)/16:1(11Z)) + Hydrogen Ion + Cytidine triphosphate => Pyrophosphate + CDP-DG(14:1(9Z)/16:1(11Z)); enzyme: Phosphatidate cytidylyltransferase (CDS1), Phosphatidate cytidylyltransferase, mitochondrial (TAM41)
2. CDP-DG(14:1(9Z)/16:1(11Z)) + Glycerol 3-phosphate => PGP(14:1(9Z)/16:1(11Z)) + Hydrogen Ion + Cytidine monophosphate; enzyme: CDP-diacylglycerol--glycerol-3-phosphate 3-phosphatidyltransferase (PGS1)
3. PGP(14:1(9Z)/16:1(11Z)) + Water => Phosphate + PG(14:1(9Z)/16:1(11Z)); enzyme: Phosphatidylglycerophosphatase GEP4, mitochondrial (GEP4)
4. PG(14:1(9Z)/16:1(11Z)) + CDP-DG(18:1(9Z)/20:0) => Cytidine monophosphate + Hydrogen Ion + CL(14:1(9Z)/16:1(11Z)/18:1(9Z)/20:0); enzyme: Cardiolipin synthase (CRD1)
5. CL(14:1(9Z)/16:1(11Z)/18:1(9Z)/20:0) => 1-MLCL(0:0/16:0/16:0/16:0); enzyme: Cld1p (N1P9W4)
6. 2-MLCL(16:0/16:0/16:0/0:0) => CL(14:1(9Z)/16:1(11Z)/18:1(9Z)/20:0); enzyme: Taz1p (N1NWI7)

Pathway: Cardiolipin Biosynthesis CL(14:1(9Z)/16:1(11Z)/18:1(9Z)/20:0) (PW011154)